A KEGG organism pathway
Organism: Vibrio cholerae O1 M66-2 (Prokaryotes > Bacteria > other Gammaproteobacteria > Vibrio)
The steps and any description are KEGG's general ones. This genome's genes are matched to them by orthology.

Reactions
* Succinate + Quinone => Fumarate + Hydroquinone. Quinone + Succinate <=> Hydroquinone + Fumarate (R02164, EC 1.3.5.1). Catalysed by succinate dehydrogenase flavoprotein subunit: sdhA (VCM66_2013); succinate dehydrogenase iron-sulfur subunit: sdhB (VCM66_2012); succinate dehydrogenase cytochrome b subunit: sdhC (VCM66_2015); succinate dehydrogenase membrane anchor subunit: sdhD (VCM66_2014); succinate dehydrogenase flavoprotein subunit: frdA (VCM66_2576); succinate dehydrogenase iron-sulfur subunit: frdB (VCM66_2577); succinate dehydrogenase subunit C: frdC (VCM66_2578); succinate dehydrogenase subunit D: frdD (VCM66_2579).

Other genes on the map
* ndh (VCM66_1814): NADH dehydrogenase [K03885; EC 1.6.5.9]
* petA (VCM66_0531): ubiquinol--cytochrome c reductase, iron-sulfur subunit [K00411; EC 7.1.1.8]
* petB (VCM66_0532): ubiquinol--cytochrome c reductase, cytochrome B [K00412]
* petC (VCM66_0533): ubiquinol--cytochrome c reductase, cytochrome c1 [K00413]
* ccoN (VCM66_1398): cytochrome c oxidase, subunit CcoN [K00404; EC 7.1.1.9]
* ccoO (VCM66_1397): cytochrome c oxidase, subunit CcoO [K00405]
* ccoQ (VCM66_1396): cytochrome c oxidase, subunit CcoQ [K00407]
* ccoP (VCM66_1395): cytochrome c oxidase, subunit CcoP [K00406]
* cydA-1 (VCM66_1767): cytochrome d ubiquinol oxidase, subunit I [K00425; EC 7.1.1.7]
* qxtA (VCM66_1511): quinol oxidase, subunit I [K00425; EC 7.1.1.7]
* cydA-2 (VCM66_A0831): cytochrome d ubiquinol oxidase, subunit I [K00425; EC 7.1.1.7]
* cydB-1 (VCM66_1766): cytochrome d ubiquinol oxidase, subunit II [K00426; EC 7.1.1.7]
* qxtB (VCM66_1510): quinol oxidase, subunit II [K00426; EC 7.1.1.7]
* cydB-2 (VCM66_A0832): cytochrome d ubiquinol oxidase, subunit II [K00426; EC 7.1.1.7]
* VCM66_1765: conserved hypothetical protein [K00424; EC 7.1.1.7]
* atpA (VCM66_2686): ATP synthase F1, alpha subunit [K02111; EC 7.1.2.2, 7.2.2.1]
* atpD (VCM66_2684): ATP synthase F1, beta subunit [K02112; EC 7.1.2.2, 7.2.2.1]
* atpG (VCM66_2685): ATP synthase F1, gamma subunit [K02115]
* atpH (VCM66_2687): ATP synthase F1, delta subunit [K02113]
* atpC (VCM66_2683): ATP synthase F1, epsilon subunit [K02114]
* atpB (VCM66_2690): ATP synthase F0, A subunit [K02108]
* atpF (VCM66_2688): ATP synthase F0, B subunit [K02109]
* atpE (VCM66_2689): ATP synthase F0, C subunit [K02110]
* ppa (VCM66_2466): inorganic pyrophosphatase [K01507; EC 3.6.1.1]
* VCM66_1627: putative manganese-dependent inorganic pyrophosphatase [K15986; EC 3.6.1.1]
* ppk (VCM66_0681): polyphosphate kinase [K00937; EC 2.7.4.1]
* VCM66_0686: conserved hypothetical protein [K22468; EC 2.7.4.34]

Compounds on the reference map, across all species
H2O; ATP; NAD+; NADH; Oxygen; ADP; Orthophosphate; Diphosphate; Succinate; H+; Fumarate; Triphosphate

The pathway described above: Oxidative phosphorylation - Vibrio cholerae O1 M66-2
KEGG pathway vcm00190
Class: Metabolism > Energy metabolism

Modules complete in this genome
* Fumarate reductase, prokaryotes (M00150)
* Cytochrome c oxidase, cbb3-type (M00156)
* Cytochrome bd ubiquinol oxidase (M00153)
* Succinate dehydrogenase, prokaryotes (M00149)
* Cytochrome bc1 complex respiratory unit (M00151)
* F-type ATPase, prokaryotes and chloroplasts (M00157)
